One subsystem of Pseudomonas_SEED_model (YongNie-PKU/GSMM-models), a genome-scale metabolic model of an organism or community that the file does not name: 9 reactions and 10 genes.
The model file names no subsystems; reactions are grouped by the subsystem or pathway that their identifiers have in BiGG, VMH, KEGG or MetaCyc, so a group may be only a fragment of its pathway.

- H2O + Serine phosphoethanolamine <=> L-Serine + H+ + Phosphoethanolamine in the cytosol_0. Serine-phosphoethanolamine ethanolaminephosphohydrolase (EC 3.1.4.13), encoded by QKJ38090.1 or QKJ36047.1.
- CTP + Phosphoethanolamine <=> PPi + CDPethanolamine in the cytosol_0. CTP:ethanolamine-phosphate cytidylyltransferase (EC 2.7.7.14), encoded by QKJ34187.1.
- H2O + Glycerophosphocholine => H+ + Glycerol-3-phosphate + Choline in the cytosol_0. sn-Glycero-3-phosphocholine glycerophosphohydrolase (EC 3.1.4.2, 3.1.4.46), encoded by QKJ36739.1.
- NADP + Glycerol-3-phosphate <=> NADPH + H+ + Glycerone-phosphate in the cytosol_0. sn-Glycerol-3-phosphate:NADP+ 2-oxidoreductase (EC 1.1.1.94), encoded by QKJ34943.1 or QKJ34943.1.
- NAD + Glycerol-3-phosphate <=> NADH + H+ + Glycerone-phosphate in the cytosol_0. sn-Glycerol-3-phosphate:NAD+ 2-oxidoreductase (EC 1.1.1.8, 1.1.1.94), encoded by QKJ34943.1 or QKJ34943.1.
- FAD + H+ + Glycerol-3-phosphate <=> Glycerone-phosphate + FADH2 in the cytosol_0. sn-Glycerol-3-phosphate:(acceptor) 2-oxidoreductase (EC 1.1.5.3, 1.1.99.5), encoded by QKJ34654.1.
- Sterol + Lecithin <=> 2-Lysolecithin + Steryl ester in the cytosol_0. Phosphatidylcholine:sterol O-acyltransferase (EC 2.3.1.43), encoded by QKJ33983.1.
- H2O + Glycerophosphoethanolamine => H+ + Glycerol-3-phosphate + Aminoethanol in the cytosol_0. sn-Glycero-3-phosphoethanolamine glycerophosphohydrolase (EC 3.1.4.2, 3.1.4.46), encoded by QKJ36739.1.
- Aminoethanol => NH3 + Acetaldehyde in the cytosol_0. ethanolamine ammonia lyase acetaldehyde forming (EC 4.3.1.7), encoded by QKJ34171.1 or QKJ34170.1 or QKJ36614.1.

Subsystem: Glycerophospholipid metabolism